Pyrimidine catabolism in Enterococcus faecium E2039
Subsystem of AGORA2 Enterococcus faecium E2039, a genome-scale metabolic model of Enterococcus faecium E2039, version 2.01. It holds 7 reactions and 6 genes.

1. DCMP Deaminase (DCMPDA), EC 3.5.4.12
   dCMP + H2O + H+ ⇌ dUMP + Ammonium  (cytosol)
   Genes: OKA_RS10070

2. Deoxycytidine Deaminase (DCYTD), EC 3.5.4.5
   Deoxycytidine + H2O + H+ → Deoxyuridine + Ammonium  (cytosol)
   Genes: OKA_RS11650 or OKA_RS11220

3. NAD dependent dihydoorotic acid dehydrogenase (DHORDnad)
   (S)-dihydroorotate + NAD+ → H+ + NADH + Orotate  (cytosol)
   Genes: 1138917.3.598_10.peg

4. DUTP Diphosphatase (DUTPDP), EC 3.6.1.-, 3.6.1.23, 3.6.1.9
   dUTP + H2O → dUMP + H+ + Diphosphate  (cytosol)
   Genes: OKA_RS19860

5. Cytidine Deaminase (CYTD), EC 3.5.4.5
   Cytidine + H2O + H+ → Ammonium + Uridine  (cytosol)
   Genes: OKA_RS11650 or OKA_RS11220

6. Pyrimidine-Nucleoside Phosphorylase (Uracil) (PYNP2r), EC 2.4.2.2, 2.4.2.3
   phosphate + Uridine ⇌ alpha-D-Ribose 1-phosphate + uracil  (cytosol)
   Genes: OKA_RS11640

7. pyrimidine nucleoside phosphorylase cytosine (PYNP1r), EC 2.4.2.2
   cytosine + alpha-D-Ribose 1-phosphate ⇌ Cytidine + phosphate  (cytosol)
   Genes: OKA_RS11640

Genes: OKA_RS11650, OKA_RS11220, OKA_RS10070, 1138917.3.598_10.peg, OKA_RS19860, OKA_RS11640